De Novo Triacylglycerol Biosynthesis TG(i-20:0/i-20:0/a-17:0) (SMP0103946, PW104986)

Organism: Mus musculus
Category: Metabolic

Summary
A triglyceride (TG, triacylglycerol, TAG, or triacylglyceride) is an ester derived from glycerol and three fatty acids. Triglycerides are the main constituents of body fat in humans and other animals, as well as vegetable fat. They are also present in the blood to enable the bidirectional transference of adipose fat and blood glucose from the liver, and are a major component of human skin oils (Wikipedia). De novo biosynthesis of triglycerides is also known as the phosphatidic acid pathway, and it is mainly associated with the liver and adipose tissue. All membrane-localized enzymes are coloured dark green in the image. First, dihydroxyacetone phosphate (or glycerone phosphate) from glycolysis is used by the cytosolic enzyme glycerol-3-phosphate dehydrogenase [NAD(+)] to synthesize sn-glycerol 3-phosphate. Second, the mitochondrial outer membrane enzyme glycerol-3-phosphate acyltransferase esterifies an acyl-group to the sn-1 position of sn-glycerol 3-phosphate to form 1-acyl-sn-glycerol 3-phosphate (lysophosphatidic acid or LPA). The next three steps are localized to the endoplasmic reticulum membrane. The enzyme 1-acyl-sn-glycerol-3-phosphate acyltransferase converts LPA into phosphatidic acid (1,2-diacyl-sn-glycerol 3-phosphate) by esterifying an acyl-group to the sn-2 position of the glycerol backbone. Next, magnesium-dependent phosphatidate phosphatase catalyzes the conversion of phosphatidic acid into diacylglycerol. Last, the enzyme diacylglycerol O-acyltransferase synthesizes triacylglycerol from diacylglycerol and a fatty acyl-CoA.

Reactions
1. NADH + Dihydroxyacetone phosphate + Hydrogen Ion => NAD + Glycerol 3-phosphate; catalysed by Glycerol-3-phosphate dehydrogenase [NAD(+)], cytoplasmic (Gpd1)
2. Isoeicosanoyl-CoA + Glycerol 3-phosphate => Coenzyme A + LPA(i-20:0/0:0); catalysed by Glycerol-3-phosphate acyltransferase 1, mitochondrial (Gpam)
3. Transport: LPA(i-20:0/0:0) [Mitochondrial Outer Membrane] => LPA(i-20:0/0:0) [Endoplasmic Reticulum Membrane]
4. LPA(i-20:0/0:0) + Isoeicosanoyl-CoA => Coenzyme A + PA(i-20:0/i-20:0); catalysed by 1-acyl-sn-glycerol-3-phosphate acyltransferase beta (Agpat2)
5. Water + PA(i-20:0/i-20:0) => DG(i-20:0/i-20:0/0:0) + Phosphate; catalysed by Phosphatidate phosphatase LPIN1 (Lpin1)
6. Anteisoheptadecanoyl-CoA + DG(i-20:0/i-20:0/0:0) => Coenzyme A + TG(i-20:0/i-20:0/a-17:0); catalysed by Diacylglycerol O-acyltransferase 1 (Dgat1)

Linked pathways
Glycolysis via Dihydroxyacetone phosphate

Proteins
Diacylglycerol O-acyltransferase 1 (Dgat1, Q9Z2A7); Glycerol-3-phosphate acyltransferase 1, mitochondrial (Gpam, Q61586); Phosphatidate phosphatase LPIN1 (Lpin1, Q91ZP3); 1-acyl-sn-glycerol-3-phosphate acyltransferase beta (Agpat2, Q8K3K7); Glycerol-3-phosphate dehydrogenase [NAD(+)], cytoplasmic (Gpd1, P13707)

Metabolites
Anteisoheptadecanoyl-CoA; Coenzyme A; DG(i-20:0/i-20:0/0:0); Dihydroxyacetone phosphate; Glycerol 3-phosphate; Hydrogen Ion; Isoeicosanoyl-CoA; LPA(i-20:0/0:0); NAD; NADH; PA(i-20:0/i-20:0); Phosphate; TG(i-20:0/i-20:0/a-17:0); Water